Mus musculus (BaloniLab/iMiceBrain): Purine catabolism
Organism: Mus musculus
25 reactions and 27 genes.

reaction | equation | compartment | EC | gene rule | PMID
ADAe: Adenosine deaminase, extracellular | H+ + H2O + Adenosine -> Inosine + Ammonium | extracellular | 3.5.4.4 | Ada | -
NTD7l: 5'-nucleotidase (AMP), lysosome | H2O + AMP -> Adenosine + Orthophosphate | lysosome | 3.1.3.5 | Acp2 or Acp3 or Acp6 or Acp5 | -
NTD9l: 5'-nucleotidase (GMP), lysosome | H2O + Guanosine-5'-Monophosphate -> Guanosine + Orthophosphate | lysosome | 3.1.3.5 | Acp2 or Acp3 or Acp6 or Acp5 | -
XAO2x: Xanthine oxidase | Oxygen + H2O + Hypoxanthine -> Hydrogen Peroxide + Xanthine | peroxisome | 1.17.3.2 | Xdh | -
XANDp: Xanthine dehydrogenase, peroxisomal | NAD+ + H2O + Xanthine -> H+ + NADH + Urate | peroxisome | 1.17.1.4 | Xdh | -
XAOx: Xanthine  oxidase,peroxisomal | Oxygen + H2O + Xanthine -> Hydrogen Peroxide + Urate | peroxisome | 1.17.3.2 | Xdh | -
r0009: Pyrophosphate phosphohydrolase EC:3.6.1.1 | H2O + Diphosphate -> H+ + 2 Orthophosphate | peroxisome | 3.6.1.1 | Lhpp or Ppa2 or Ppa1 | -
NDP1: Nucleoside diphosphatase  ADP | H2O + ADP -> H+ + Orthophosphate + AMP | cytoplasm | 3.1.3.2, 3.6.1.15, 3.6.1.5, 3.6.1.53, 3.6.1.9 | Entpd1 or Entpd3 or Entpd8 | -
r0047: Adenosine 5-monophosphate phosphohydrolase Purine metabolism EC:3.1.3.5 | H2O + AMP -> Orthophosphate + Adenosine | mitochondrion | 3.1.3.5 | Nt5c2 or Nt5c1a or Nt5c3 or Nt5c or Nt5e or Nt5c1b or Nt5m | -
NTPP2: Nucleoside triphosphate pyrophosphorylase (gtp) | H2O + GTP -> H+ + Diphosphate + Guanosine-5'-Monophosphate | cytoplasm | 3.6.1.-, 3.6.1.8, 3.6.1.9 | Itpa | -
r0181: ITP Diphosphohydrolase | H2O + Iinosine-5'-Triphosphate <-> H+ + Orthophosphate + Inosine-5'-Diphosphate | extracellular | - | Entpd1 or Entpd3 or Entpd8 | -
r0812: Mitochondrial Carrier (MC) TCDB:2.A.29.20.1 | ATP [cytoplasm] + AMP [peroxisome] <-> AMP [cytoplasm] + ATP [peroxisome] | several | - | Slc25a17 | -
r0853: Facilitated diffusion | ATP [cytoplasm] + Orthophosphate [mitochondrion] -> Orthophosphate [cytoplasm] + ATP [mitochondrion] | several | - | - | -
r0860: Utilized transport | ADP [cytoplasm] + ATP [peroxisome] <-> ATP [cytoplasm] + ADP [peroxisome] | several | 2.7.4.6 | - | -
PUNP2: Purine-nucleoside phosphorylase (Deoxyadenosine) | Orthophosphate + 2-Deoxyadenosine <-> 2-Deoxy-D-Ribose 1-Phosphate + Adenine | cytoplasm | 2.4.2.1 | Pnp2 or Pnp | -
PUNP4: Purine-nucleoside phosphorylase (Deoxyguanosine) | Orthophosphate + Deoxyguanosine <-> 2-Deoxy-D-Ribose 1-Phosphate + Guanine | cytoplasm | 2.4.2.1, 2.4.2.4 | Pnp2 or Pnp | -
PUNP6: Purine-nucleoside phosphorylase (Deoxyinosine) | Orthophosphate + Deoxyinosine <-> 2-Deoxy-D-Ribose 1-Phosphate + Hypoxanthine | cytoplasm | 2.4.2.1, 2.4.2.4 | Pnp2 or Pnp | -
PUNP5: Purine-nucleoside phosphorylase (Inosine) | Orthophosphate + Inosine <-> Hypoxanthine + Alpha-D-Ribose 1-Phosphate | cytoplasm | 2.4.2.1, 2.4.2.15 | Pnp2 or Pnp | -
PUNP3: Purine-nucleoside phosphorylase (Guanosine) | Orthophosphate + Guanosine <-> Guanine + Alpha-D-Ribose 1-Phosphate | cytoplasm | 2.4.2.1, 2.4.2.15 | Pnp2 or Pnp | -
GUAD: Guanine deaminase | H2O + H+ + Guanine -> Ammonium + Xanthine | cytoplasm | 3.5.4.3 | Gda | -
XAND: Xanthine dehydrogenase | H2O + NAD+ + Xanthine -> H+ + NADH + Urate | cytoplasm | 1.17.1.4 | Xdh | -
RE2888C_1: Peroxidase | Hydrogen Peroxide + Urate <-> 2 H+ + Urea + Alloxan | cytoplasm | - | Tpo or Prdx6 | -
HMR_6611: Urate:Oxygen Oxidoreductase | H2O + Oxygen + Urate <-> Hydrogen Peroxide + 5-Hydroxyisourate | cytoplasm | - | Uox | -
XAO: Xanthine  oxidase | H2O + Oxygen + Xanthine -> Hydrogen Peroxide + Urate | cytoplasm | 1.17.3.2 | Xdh | -
NTD11: 5'-nucleotidase (IMP) | H2O + Inosine-5'-Monophosphate -> Orthophosphate + Inosine | cytoplasm | 3.1.3.5, 3.1.3.99 | Nt5c2 or Nt5c1b or Nt5c1a or Nt5c3 or Nt5e | -